Phenylalanine metabolism in Bifidobacterium pseudocatenulatum DSM 20438 = JCM 1200 = LMG 10505
Subsystem of . (ModelSEED/MicrobiomeNotebooks), a genome-scale metabolic model of Bifidobacterium pseudocatenulatum DSM 20438 = JCM 1200 = LMG 10505. It holds 3 reactions and 9 genes.
The model file names no subsystems; reactions are grouped by the subsystem or pathway that their identifiers have in BiGG, VMH, KEGG or MetaCyc, so a group may be only a fragment of its pathway.

- NAD + CoA + Acetaldehyde <=> NADH + Acetyl-CoA + H+ in the cytosol. acetaldehyde:NAD+ oxidoreductase (CoA-acetylating) (EC 1.2.1.10), encoded by HGADJN_01710 or HGADJN_01710 or HGADJN_02935.
- NAD + 4 H+ + (3S)-3-Hydroxyadipyl-CoA <=> NADH + 3-Oxoadipyl-CoA in the cytosol. (S)-3-hydroxyacyl-CoA:NAD+ oxidoreductase (EC 1.1.1.157, 1.1.1.35), encoded by HGADJN_03925.
- 2-Oxoglutarate + L-Phenylalanine <=> L-Glutamate + Phenylpyruvate in the cytosol. L-Phenylalanine:2-oxoglutarate aminotransferase (EC 2.6.1.1, 2.6.1.5, 2.6.1.57), encoded by HGADJN_01025 or HGADJN_01285 or HGADJN_02840 or HGADJN_04870 or HGADJN_06975 or HGADJN_01025 or HGADJN_06695.

Genes: HGADJN_01710, HGADJN_02935, HGADJN_03925, HGADJN_01025, HGADJN_01285, HGADJN_02840, HGADJN_04870, HGADJN_06975, HGADJN_06695